Xylan Metabolism in an organism or community that the file does not name
Subsystem of SRR9219983.asm1 (Gibbons-Lab/2021_microbiome_course_data), a genome-scale metabolic model of an organism or community that the file does not name. It holds 5 reactions and 3 genes.
The model file names no subsystems; reactions are grouped by the subsystem or pathway that their identifiers have in BiGG, VMH, KEGG or MetaCyc, so a group may be only a fragment of its pathway.

1. Alpha-glucuronidase, de-branching xylan
   H2O + Xylan (4 backbone units, 1 glcur side chain) ⇌ D-Glucuronate + Xylotetraose  (cytosol)

2. Exo-xylosidase
   3 H2O + Xylotetraose ⇌ 4 D-Xylose  (cytosol)
   Genes: k141_73_65 or k141_80_10

3. Exo-xylosidase
   2 H2O + Xylotriose ⇌ 3 D-Xylose  (cytosol)
   Genes: k141_73_65 or k141_80_10

4. Exo-xylosidase
   H2O + Xylobiose ⇌ 2 D-Xylose  (cytosol)
   Genes: k141_73_65 or k141_80_10

5. Xylanase (endo-acting) (extracellular)
   H2O + Xylan (8 backbone units, 2 glcur side chain) → 2 Xylan (4 backbone units, 1 glcur side chain)  (extracellular space)
   Genes: k141_40_13

Genes: k141_73_65, k141_80_10, k141_40_13